One subsystem of output_orthofinder_from_LF82 (PaulineGHG/aucomana), a genome-scale metabolic model of an organism or community that the file does not name: 4 reactions and 3 genes.

1. Cytidine deaminase
   H+ + 2'-deoxycytidine + H2O -> 2'-deoxyuridine + ammonium  (cytosol)
   Genes: EC042_2375

2. Thymidine kinase
   2'-deoxyuridine + ATP -> H+ + dUMP + ADP  (cytosol)
   Genes: EC042_1293

3. Thymidylate synthase
   a 5,10-methylenetetrahydrofolate + dUMP -> dTMP + a 7,8-dihydrofolate  (cytosol)
   Genes: EC042_3024

4. Thymidine kinase
   thymidine + ATP -> H+ + dTMP + ADP  (cytosol)
   Genes: EC042_1293

Subsystem: pyrimidine deoxyribonucleosides salvage